# Carbon metabolism - Chlamydia trachomatis Ia/SotonIa1
KEGG pathway ctrh01200
Organism: Chlamydia trachomatis Ia/SotonIa1 (Prokaryotes > Bacteria > Chlamydiota > Chlamydia)
The steps and any description are KEGG's general ones. This genome's genes are matched to them by orthology.
Class: Pathway map

Carbon metabolism is the most basic aspect of life. This map presents an overall view of central carbon metabolism, where the number of carbons is shown for each compound denoted by a circle, excluding a cofactor (CoA, CoM, THF, or THMPT) that is replaced by an asterisk. The map contains carbon utilization pathways of glycolysis (map00010), pentose phosphate pathway (map00030), and citrate cycle (map00020), and six known carbon fixation pathways (map00710 and map00720) as well as some pathways of methane metabolism (map00680). The six carbon fixation pathways are: (1) reductive pentose phosphate cycle (Calvin cycle) in plants and cyanobacteria that perform oxygenic photosynthesis, (2) reductive citrate cycle in photosynthetic green sulfur bacteria and some chemolithoautotrophs, (3) 3-hydroxypropionate bi-cycle in photosynthetic green nonsulfur bacteria, two variants of 4-hydroxybutyrate pathways in Crenarchaeota called (4) hydroxypropionate-hydroxybutyrate cycle and (5) dicarboxylate-hydroxybutyrate cycle, and (6) reductive acetyl-CoA pathway in methanogenic bacteria.

Pentose phosphate pathway (Pentose phosphate cycle) (module M00004, complete in this genome):
1) beta-D-Glucose 6-phosphate => D-Glucono-1,5-lactone 6-phosphate. beta-D-Glucose 6-phosphate + NADP+ <=> D-Glucono-1,5-lactone 6-phosphate + NADPH + H+ (R02736, EC 1.1.1.363, 1.1.1.49). Catalysed by glucose-6-phosphate 1-dehydrogenase: SOTONIA1_00192. Alternatively: beta-D-Glucose 6-phosphate + NAD+ <=> D-Glucono-1,5-lactone 6-phosphate + NADH + H+ (R10907, EC 1.1.1.363). Catalysed by glucose-6-phosphate 1-dehydrogenase: SOTONIA1_00192.
2) D-Glucono-1,5-lactone 6-phosphate => 6-Phospho-D-gluconate. D-Glucono-1,5-lactone 6-phosphate + H2O <=> 6-Phospho-D-gluconate (R02035, EC 3.1.1.31). Catalysed by 6-phosphogluconolactonase: SOTONIA1_00193.
3) 6-Phospho-D-gluconate => D-Ribulose 5-phosphate. 6-Phospho-D-gluconate + NADP+ <=> D-Ribulose 5-phosphate + CO2 + NADPH + H+ (R01528, EC 1.1.1.44). Catalysed by 6-phosphogluconate dehydrogenase: SOTONIA1_00066. Alternatively: 6-Phospho-D-gluconate + NAD+ <=> D-Ribulose 5-phosphate + CO2 + NADH + H+ (R10221, EC 1.1.1.343). Catalysed by 6-phosphogluconate dehydrogenase: SOTONIA1_00066.
4) D-Ribulose 5-phosphate <=> D-Xylulose 5-phosphate (R01529, EC 5.1.3.1). Catalysed by ribulose-phosphate 3-epimerase: SOTONIA1_00123.
5) From the product of step 3: D-Ribulose 5-phosphate <=> D-Ribose 5-phosphate. D-Ribose 5-phosphate <=> D-Ribulose 5-phosphate (R01056, EC 5.3.1.6). Catalysed by ribose 5-phosphate isomerase A: SOTONIA1_00222.
6) D-Ribose 5-phosphate + D-Xylulose 5-phosphate <=> Sedoheptulose 7-phosphate + D-Glyceraldehyde 3-phosphate. Sedoheptulose 7-phosphate + D-Glyceraldehyde 3-phosphate <=> D-Ribose 5-phosphate + D-Xylulose 5-phosphate (R01641, EC 2.2.1.1). Catalysed by transketolase: SOTONIA1_00805.
7) Sedoheptulose 7-phosphate + D-Glyceraldehyde 3-phosphate <=> D-Erythrose 4-phosphate + D-Fructose 6-phosphate (R08575, EC 2.2.1.2). Catalysed by transaldolase: SOTONIA1_00324.
8) D-Erythrose 4-phosphate + D-Xylulose 5-phosphate <=> D-Fructose 6-phosphate + D-Glyceraldehyde 3-phosphate. D-Fructose 6-phosphate + D-Glyceraldehyde 3-phosphate <=> D-Erythrose 4-phosphate + D-Xylulose 5-phosphate (R01067, EC 2.2.1.1). Catalysed by transketolase: SOTONIA1_00805.
9) D-Fructose 6-phosphate <=> alpha-D-Glucose 6-phosphate. alpha-D-Glucose 6-phosphate <=> D-Fructose 6-phosphate (R13199, EC 5.3.1.9). Catalysed by glucose-6-phosphate isomerase: SOTONIA1_00398.
10) alpha-D-Glucose 6-phosphate <=> beta-D-Glucose 6-phosphate (R02739, EC 5.3.1.9). Catalysed by glucose-6-phosphate isomerase: SOTONIA1_00398.

Glycolysis, core module involving three-carbon compounds (module M00002, complete in this genome):
1) Glycerone phosphate <=> D-Glyceraldehyde 3-phosphate. D-Glyceraldehyde 3-phosphate <=> Glycerone phosphate (R01015, EC 5.3.1.1). Catalysed by triosephosphate isomerase (TIM): SOTONIA1_00344.
2) D-Glyceraldehyde 3-phosphate <=> 3-Phospho-D-glyceroyl phosphate. D-Glyceraldehyde 3-phosphate + Orthophosphate + NAD+ <=> 3-Phospho-D-glyceroyl phosphate + NADH + H+ (R01061, EC 1.2.1.12). Catalysed by glyceraldehyde 3-phosphate dehydrogenase (phosphorylating): SOTONIA1_00539.
3) 3-Phospho-D-glyceroyl phosphate <=> 3-Phospho-D-glycerate. ATP + 3-Phospho-D-glycerate <=> ADP + 3-Phospho-D-glyceroyl phosphate (R01512, EC 2.7.2.3). Catalysed by phosphoglycerate kinase: SOTONIA1_00740.
4) 3-Phospho-D-glycerate <=> 2-Phospho-D-glycerate. 2-Phospho-D-glycerate <=> 3-Phospho-D-glycerate (R01518, EC 5.4.2.11). Catalysed by 2,3-bisphosphoglycerate-dependent phosphoglycerate mutase: SOTONIA1_00770.
5) 2-Phospho-D-glycerate <=> Phosphoenolpyruvate. 2-Phospho-D-glycerate <=> Phosphoenolpyruvate + H2O (R00658, EC 4.2.1.11). Catalysed by enolase 1/2/3: SOTONIA1_00623.
6) Phosphoenolpyruvate => Pyruvate. ATP + Pyruvate <=> ADP + Phosphoenolpyruvate (R00200, EC 2.7.1.40). Catalysed by pyruvate kinase: SOTONIA1_00349.

Citrate cycle, second carbon oxidation, 2-oxoglutarate => oxaloacetate (module M00011, complete in this genome):
1) 2-Oxoglutarate + Enzyme N6-(lipoyl)lysine => [Dihydrolipoyllysine-residue succinyltransferase] S-succinyldihydrolipoyllysine. 2-Oxoglutarate + Thiamin diphosphate <=> 3-Carboxy-1-hydroxypropyl-ThPP + CO2 (R00621, EC 1.2.4.2). Catalysed by 2-oxoglutarate dehydrogenase E1 component: SOTONIA1_00056. Then: 3-Carboxy-1-hydroxypropyl-ThPP + Enzyme N6-(lipoyl)lysine <=> [Dihydrolipoyllysine-residue succinyltransferase] S-succinyldihydrolipoyllysine + Thiamin diphosphate (R03316, EC 1.2.4.2). Catalysed by 2-oxoglutarate dehydrogenase E1 component: SOTONIA1_00056. Alternatively: 2-Oxoglutarate + Enzyme N6-(lipoyl)lysine <=> [Dihydrolipoyllysine-residue succinyltransferase] S-succinyldihydrolipoyllysine + CO2 (R01700, EC 1.2.4.2). Catalysed by 2-oxoglutarate dehydrogenase E1 component: SOTONIA1_00056.
2) [Dihydrolipoyllysine-residue succinyltransferase] S-succinyldihydrolipoyllysine => Succinyl-CoA + Enzyme N6-(dihydrolipoyl)lysine. Succinyl-CoA + Enzyme N6-(dihydrolipoyl)lysine <=> CoA + [Dihydrolipoyllysine-residue succinyltransferase] S-succinyldihydrolipoyllysine (R02570, EC 2.3.1.61). Catalysed by 2-oxoglutarate dehydrogenase E2 component (dihydrolipoamide succinyltransferase): SOTONIA1_00057, SOTONIA1_00421.
3) Enzyme N6-(dihydrolipoyl)lysine => Enzyme N6-(lipoyl)lysine. Enzyme N6-(dihydrolipoyl)lysine + NAD+ <=> Enzyme N6-(lipoyl)lysine + NADH + H+ (R07618, EC 1.8.1.4). Catalysed by dihydrolipoyl dehydrogenase: SOTONIA1_00593.
4) Succinyl-CoA <=> Succinate. ATP + Succinate + CoA <=> ADP + Orthophosphate + Succinyl-CoA (R00405, EC 6.2.1.5). Catalysed by succinyl-CoA synthetase alpha subunit: SOTONIA1_00881; succinyl-CoA synthetase beta subunit: SOTONIA1_00880.
5) Succinate <=> Fumarate. Quinone + Succinate <=> Hydroquinone + Fumarate (R02164, EC 1.3.5.1). Catalysed by succinate dehydrogenase flavoprotein subunit: SOTONIA1_00628; succinate dehydrogenase iron-sulfur subunit: SOTONIA1_00627; succinate dehydrogenase cytochrome b subunit: SOTONIA1_00629.
6) Fumarate <=> (S)-Malate. (S)-Malate <=> Fumarate + H2O (R01082, EC 4.2.1.2). Catalysed by fumarate hydratase, class II: SOTONIA1_00916.
7) (S)-Malate <=> Oxaloacetate. (S)-Malate + NAD+ <=> Oxaloacetate + NADH + H+ (R00342, EC 1.1.1.37). Catalysed by malate dehydrogenase: SOTONIA1_00396.

Reductive pentose phosphate cycle (Calvin cycle) (module M00165, partly present):
1) CO2 + D-Ribulose 1,5-bisphosphate => 3-Phospho-D-glycerate. Reaction R00024. No gene is listed for this step.
2) 3-Phospho-D-glycerate <=> 3-Phospho-D-glyceroyl phosphate. Reaction R01512 (SOTONIA1_00740), as in step 3 of module M00002.
3) 3-Phospho-D-glyceroyl phosphate <=> D-Glyceraldehyde 3-phosphate. Reaction R01061 (SOTONIA1_00539), as in step 2 of module M00002.
4) D-Glyceraldehyde 3-phosphate <=> Glycerone phosphate. Reaction R01015 (SOTONIA1_00344), as in step 1 of module M00002.
5) D-Glyceraldehyde 3-phosphate + Glycerone phosphate <=> D-Fructose 1,6-bisphosphate. D-Fructose 1,6-bisphosphate <=> Glycerone phosphate + D-Glyceraldehyde 3-phosphate (R01068, EC 4.1.2.13). Catalysed by fructose-bisphosphate aldolase, class I: SOTONIA1_00224.
6) D-Fructose 1,6-bisphosphate => D-Fructose 6-phosphate. Reaction R00762. No gene is listed for this step.
7) D-Fructose 6-phosphate + D-Glyceraldehyde 3-phosphate <=> D-Erythrose 4-phosphate + D-Xylulose 5-phosphate. Reaction R01067 (SOTONIA1_00805), as in step 8 of module M00004.
8) D-Erythrose 4-phosphate + Glycerone phosphate => Sedoheptulose 1,7-bisphosphate. Sedoheptulose 1,7-bisphosphate <=> Glycerone phosphate + D-Erythrose 4-phosphate (R01829, EC 4.1.2.13). Catalysed by fructose-bisphosphate aldolase, class I: SOTONIA1_00224.
9) From the product of step 7: D-Erythrose 4-phosphate + D-Fructose 6-phosphate <=> Sedoheptulose 7-phosphate + D-Glyceraldehyde 3-phosphate. Reaction R08575 (SOTONIA1_00324), as in step 7 of module M00004.
10) From the product of step 8: Sedoheptulose 1,7-bisphosphate => Sedoheptulose 7-phosphate. Reaction R01845. No gene is listed for this step.
11) Sedoheptulose 7-phosphate + D-Glyceraldehyde 3-phosphate <=> D-Ribose 5-phosphate + D-Xylulose 5-phosphate. Reaction R01641 (SOTONIA1_00805), as in step 6 of module M00004.
12) D-Ribose 5-phosphate <=> D-Ribulose 5-phosphate. Reaction R01056 (SOTONIA1_00222), as in step 5 of module M00004.
13) From the product of step 11: D-Xylulose 5-phosphate <=> D-Ribulose 5-phosphate. Reaction R01529 (SOTONIA1_00123), as in step 4 of module M00004.
14) D-Ribulose 5-phosphate => D-Ribulose 1,5-bisphosphate. Reaction R01523. No gene is listed for this step.

Further reactions:
* Acetyl-CoA => Malonyl-CoA. ATP + Acetyl-CoA + HCO3- <=> ADP + Orthophosphate + Malonyl-CoA (R00742, EC 6.4.1.2). Catalysed by acetyl-CoA carboxylase, biotin carboxylase subunit: SOTONIA1_00126; acetyl-CoA carboxylase carboxyl transferase subunit alpha: SOTONIA1_00276; acetyl-CoA carboxylase carboxyl transferase subunit beta: SOTONIA1_00304; acetyl-CoA carboxylase biotin carboxyl carrier protein: SOTONIA1_00125.
* D-Fructose 6-phosphate => D-Fructose 1,6-bisphosphate. ATP + D-Fructose 6-phosphate <=> ADP + D-Fructose 1,6-bisphosphate (R00756, EC 2.7.1.11). Catalysed by 6-phosphofructokinase 1: SOTONIA1_00212.
* Glycine => L-Serine. 5,10-Methylenetetrahydrofolate + Glycine + H2O <=> Tetrahydrofolate + L-Serine (R00945, EC 2.1.2.1). Catalysed by glycine hydroxymethyltransferase: SOTONIA1_00458.
* Glycine => Ammonia. Glycine + Tetrahydrofolate + NAD+ <=> 5,10-Methylenetetrahydrofolate + Ammonia + CO2 + NADH + H+ (R01221, EC 1.4.1.27). Catalysed by dihydrolipoyl dehydrogenase: SOTONIA1_00593; glycine cleavage system H protein: SOTONIA1_00293.
* 10-Formyltetrahydrofolate => 5,10-Methenyltetrahydrofolate. 5,10-Methenyltetrahydrofolate + H2O <=> 10-Formyltetrahydrofolate + H+ (R01655, EC 3.5.4.9). Catalysed by methylenetetrahydrofolate dehydrogenase (NADP+) / methenyltetrahydrofolate cyclohydrolase: SOTONIA1_00081.
* 5,10-Methenyltetrahydrofolate => 5,10-Methylenetetrahydrofolate. 5,10-Methylenetetrahydrofolate + NADP+ <=> 5,10-Methenyltetrahydrofolate + NADPH (R01220, EC 1.5.1.5). Catalysed by methylenetetrahydrofolate dehydrogenase (NADP+) / methenyltetrahydrofolate cyclohydrolase: SOTONIA1_00081.
* Dihydrolipoylprotein => Lipoylprotein. Dihydrolipoylprotein + NAD+ <=> Lipoylprotein + NADH + H+ (R03815, EC 1.8.1.4). Catalysed by dihydrolipoyl dehydrogenase: SOTONIA1_00593.
* Pyruvate => Acetyl-CoA. Pyruvate + CoA + NAD+ <=> Acetyl-CoA + CO2 + NADH + H+ (R00209, EC 1.2.1.104). Catalysed by pyruvate dehydrogenase E1 component subunit alpha: SOTONIA1_00256; pyruvate dehydrogenase E1 component subunit beta: SOTONIA1_00257; dihydrolipoyl dehydrogenase: SOTONIA1_00593; pyruvate dehydrogenase E2 component (dihydrolipoyllysine-residue acetyltransferase): SOTONIA1_00258.
* 2-Oxoglutarate => Succinyl-CoA. 2-Oxoglutarate + CoA + NAD+ <=> Succinyl-CoA + CO2 + NADH + H+ (R08549, EC 1.2.1.105). Catalysed by 2-oxoglutarate dehydrogenase E1 component: SOTONIA1_00056; dihydrolipoyl dehydrogenase: SOTONIA1_00593; 2-oxoglutarate dehydrogenase E2 component (dihydrolipoamide succinyltransferase): SOTONIA1_00057, SOTONIA1_00421.
* alpha-D-Glucose 6-phosphate <=> beta-D-Fructose 6-phosphate (R02740, EC 5.3.1.9). Catalysed by glucose-6-phosphate isomerase: SOTONIA1_00398.

Modules complete in this genome:
* Citrate cycle, second carbon oxidation, 2-oxoglutarate => oxaloacetate (M00011)
* Glycolysis, core module involving three-carbon compounds (M00002)
* Pentose phosphate pathway (Pentose phosphate cycle) (M00004)
* Pentose phosphate pathway, oxidative phase, glucose-6P => ribulose-5P (M00006)
* Pentose phosphate pathway, non-oxidative phase, fructose-6P => ribose-5P (M00007)
* Pyruvate oxidation, pyruvate => acetyl-CoA (M00307)
